1249650.3 (emmamglass/ProbioticsAndWomensHealth): Monoterpenoid biosynthesis
Organism: Ehrlichia chaffeensis str. West Paces
4 reactions and 1 gene.
The model file names no subsystems; reactions are grouped by the subsystem or pathway that their identifiers have in BiGG, VMH, KEGG or MetaCyc, so a group may be only a fragment of its pathway.

1. (-)-Limonene,NADPH:oxygen oxidoreductase (6-hydroxylating), EC 1.14.13.48
   NADPH + O2 + Limonene + H+ => (-)-trans-Carveol + NADP + H2O  (cytosol)
   Genes: ag:AAC25032

2. Carveol Dehydrogenase, EC 1.1.1.243
   NADP + (-)-trans-Carveol <=> Carvol + NADPH + H+  (cytosol)
   Genes: ag:AAC25032

3. (-)-Limonene,NADPH:oxygen oxidoreductase (7-hydroxylating), EC 1.14.13.49
   NADPH + O2 + H+ + Limonene => Perillyl alcohol + H2O + NADP  (cytosol)
   Genes: ag:AAC25032

4. Geranyl-Diphosphate Diphosphate-Lyase [Cyclizing, (-)-Endo-Fenchol-Forming], EC 4.2.3.10
   H2O + Geranyldiphosphate <=> Fenchyl alcohol + PPi + H+  (cytosol)